Glycolysis / Gluconeogenesis in Thermococcus sp. CL1
Subsystem of Path2Models BMID000000142067, a genome-scale metabolic model of Thermococcus sp. CL1. It holds 32 reactions and 31 genes.
The model assigns no subsystems; reactions are grouped by the KEGG pathway of their KEGG reaction, so a group may be only a fragment of its pathway. Arrows are two-way because the pipeline did not curate directions.

reaction | equation | compartment | EC | gene rule | PMID
MNXR2184_i: D-fructose-1,6-bisphosphate D-glyceraldehyde-3-phosphate-lyase (glycerone-phosphate-forming) | D-fructofuranose 1,6-bisphosphate(4-) <=> D-glyceraldehyde 3-phosphate + glycerone phosphate | intracellular | 4.1.2.13 | fbp [CL1_1205] or fba [CL1_1806] | -
MNXR5115_i: D-glyceraldehyde-3-phosphate aldose-ketose-isomerase | glycerone phosphate <=> D-glyceraldehyde 3-phosphate | intracellular | 5.3.1.1 | tpiA [CL1_1083] | -
MNXR2549_i: D-glyceraldehyde-3-phosphate:NAD+ oxidoreductase (phosphorylating) | H(+) + NADH(2-) + 3-phosphonato-D-glyceroyl phosphate(4-) <=> D-glyceraldehyde 3-phosphate + NAD(+) + phosphate | intracellular | 1.2.1.12, 1.2.1.13, 1.2.1.59 | CL1_RS00430 [CL1_0086] | -
MNXR2550_i: D-glyceraldehyde-3-phosphate:NADP+ oxidoreductase (phosphorylating) | H(+) + 3-phosphonato-D-glyceroyl phosphate(4-) + NADPH <=> NADP(+) + D-glyceraldehyde 3-phosphate + phosphate | intracellular | 1.2.1.13, 1.2.1.59 | CL1_RS00430 [CL1_0086] | -
MNXR8399_i: D-glyceraldehyde-3-phosphate:ferredoxin oxidoreductase | 2 H(+) + 3-phospho-D-glycerate + 2 reduced ferredoxin <=> 2 oxidized ferredoxin + H2O + D-glyceraldehyde 3-phosphate | intracellular | 1.2.7.5, 1.2.7.6 | gor [CL1_1206] or CL1_RS01205 [CL1_0239] or CL1_RS06990 [CL1_1348] | -
MNXR6972_i: D-glyceraldehyde 3-phosphate:NADP+ oxidoreductase | H2O + NADP(+) + D-glyceraldehyde 3-phosphate <=> 2 H(+) + 3-phospho-D-glycerate + NADPH | intracellular | 1.2.1.9 | CL1_RS01205 [CL1_0239] or gor [CL1_1206] or CL1_RS06990 [CL1_1348] | -
MNXR4195_i: 2-Phospho-D-glycerate 2,3-phosphomutase | 3-phospho-D-glycerate <=> 2-phospho-D-glycerate | intracellular | 5.4.2.1, 5.4.2.4 | CL1_RS01250 [CL1_0248] | -
MNXR1898_i: 2-phospho-D-glycerate hydro-lyase (phosphoenolpyruvate-forming) | H2O + phosphoenolpyruvate <=> 2-phospho-D-glycerate | intracellular | 4.2.1.11 | CL1_RS03045 [CL1_0587] or eno [CL1_1117] | -
MNXR4189_i: ATP:3-phospho-D-glycerate 1-phosphotransferase | 3-phosphonato-D-glyceroyl phosphate(4-) + ADP <=> 3-phospho-D-glycerate + ATP | intracellular | 2.7.2.3 | CL1_RS08685 [CL1_1680] | -
MNXR56605_i: pyruvate:ferredoxin 2-oxidoreductase (CoA-acetylating) | H(+) + CO(2) + reduced ferredoxin + acetyl-CoA(4-) <=> CoA + oxidized ferredoxin + pyruvate | intracellular | 1.2.7.-, 1.2.7.1 | porB [CL1_1243] or porA [CL1_1244] or porD [CL1_1245] or CL1_RS06450 [CL1_1246] or porA [CL1_1247] or CL1_RS06465 [CL1_1249] | -
MNXR4545_i: ATP:pyruvate 2-O-phosphotransferase | pyruvate + ATP <=> H(+) + ADP + phosphoenolpyruvate | intracellular | 2.7.1.40 | pyk [CL1_1896] or ndk [CL1_1744] or ppsA [CL1_0508] | -
MNXR55831_i: GTP:oxaloacetate carboxy-lyase (adding GTP;phosphoenolpyruvate-forming) | H(+) + oxaloacetate + GTP <=> CO(2) + GDP(2-) + phosphoenolpyruvate | intracellular | 4.1.1.32 | CL1_RS02110 [CL1_0413] | -
MNXR57656_i: ITP:oxaloacetate carboxy-lyase (adding ITP; phosphoenolpyruvate-forming) | H(+) + CO(2) + phosphoenolpyruvate + IDP <=> ITP(3-) + oxaloacetate | intracellular | 4.1.1.32, 4.1.1.49 | CL1_RS02110 [CL1_0413] | -
MNXR4383_i: ATP:oxaloacetate carboxy-lyase (transphosphorylating;phosphoenolpyruvate-forming) | CO(2) + ADP + phosphoenolpyruvate <=> ATP + oxaloacetate | intracellular | 4.1.1.49 | CL1_RS02110 [CL1_0413] | -
MNXR59103_i: pyruvate:thiamin diphosphate acetaldehydetransferase (decarboxylating) | H(+) + H(+) + pyruvate + Thiamine diphosphate <=> CO(2) + 2-Hydroxyethyl-ThPP | intracellular | 1.2.4.1, 2.2.1.6, 4.1.1.1 | porB [CL1_1243] or porA [CL1_1244] or porD [CL1_1245] or CL1_RS06450 [CL1_1246] or porA [CL1_1247] or CL1_RS06465 [CL1_1249] | -
MNXR59470_i: R03270 | H(+) + [Dihydrolipoyllysine-residue acetyltransferase] S-acetyldihydrolipoyllysine + Thiamine diphosphate <=> 2-Hydroxyethyl-ThPP + Enzyme N6-(lipoyl)lysine | intracellular | 1.2.4.1 | porB [CL1_1243] or porA [CL1_1244] or porD [CL1_1245] or CL1_RS06450 [CL1_1246] or porA [CL1_1247] or CL1_RS06465 [CL1_1249] | -
MNXR60456_i: enzyme N6-(dihydrolipoyl)lysine:NAD+ oxidoreductase | H(+) + NADH(2-) + Enzyme N6-(lipoyl)lysine <=> dihydrolipoylprotein + NAD(+) | intracellular | 1.8.1.4 | CL1_RS00030 [CL1_0007] or CL1_RS00035 [CL1_0008] or CL1_RS00040 [CL1_0009] or CL1_RS00045 [CL1_0010] or CL1_RS00050 [CL1_0011] or CL1_RS00055 [CL1_0012] or CL1_RS00060 [CL1_0013] or porB [CL1_1243] or porA [CL1_1244] or porD [CL1_1245] or CL1_RS06450 [CL1_1246] or porA [CL1_1247] or CL1_RS06465 [CL1_1249] | -
MNXR15075_i: acetyl-CoA:enzyme N6-(dihydrolipoyl)lysine S-acetyltransferase | dihydrolipoylprotein + acetyl-CoA(4-) <=> CoA + [Dihydrolipoyllysine-residue acetyltransferase] S-acetyldihydrolipoyllysine | intracellular | 2.3.1.12 | porB [CL1_1243] or porA [CL1_1244] or porD [CL1_1245] or CL1_RS06450 [CL1_1246] or porA [CL1_1247] or CL1_RS06465 [CL1_1249] | -
MNXR39683_i: D-Fructose-1,6-bisphosphate 1-phosphohydrolase | H2O + D-fructofuranose 1,6-bisphosphate(4-) <=> beta-D-fructofuranose 6-phosphate(2-) + phosphate | intracellular | 3.1.3.11 | fbp [CL1_1205] or CL1_RS02425 [CL1_0470] or pfkC [CL1_1657] | -
MNXR35757_i: alpha-D-Glucose 6-phosphate ketol-isomerase | beta-D-fructofuranose 6-phosphate(2-) <=> alpha-D-glucose 6-phosphate(2-) | intracellular | 5.3.1.9 | CL1_RS02430 [CL1_0471] | -
MNXR34277_i: alpha-D-Glucose 1-phosphate 1,6-phosphomutase | alpha-D-glucose 6-phosphate(2-) <=> alpha-D-glucose 1-phosphate(2-) | intracellular | 5.4.2.10, 5.4.2.2, 5.4.2.5, 5.4.2.6, 5.4.2.8 | glmM [CL1_0467] | -
MNXR6501_i: alpha-D-Glucose 6-phosphate ketol-isomerase | alpha-D-glucose 6-phosphate(2-) <=> beta-D-glucose 6-phosphate(2-) | intracellular | 5.1.3.15, 5.3.1.9 | CL1_RS02430 [CL1_0471] | -
MNXR31472_i: D-glucose-6-phosphate aldose-ketose-isomerase | beta-D-fructofuranose 6-phosphate(2-) <=> beta-D-glucose 6-phosphate(2-) | intracellular | 5.3.1.9 | CL1_RS02430 [CL1_0471] | -
MNXR18585_i: ADP:D-glucose 6-phosphotransferase | H(+) + AMP + beta-D-glucose 6-phosphate(2-) <=> beta-D-glucose + ADP | intracellular | 2.7.1.147 | CL1_RS02425 [CL1_0470] or pfkC [CL1_1657] | -
MNXR5673_i: ATP:beta-D-glucose 6-phosphotransferase | H(+) + beta-D-glucose 6-phosphate(2-) + ADP <=> beta-D-glucose + ATP | intracellular | 2.7.1.1, 2.7.1.2 | CL1_RS02425 [CL1_0470] or pfkC [CL1_1657] | -
MNXR14975_i: Polyphosphate:D-glucose 6-phosphotransferase | beta-D-glucose + an oligophosphate <=> an oligophosphate + beta-D-glucose 6-phosphate(2-) | intracellular | 2.7.1.63 | CL1_RS02425 [CL1_0470] or pfkC [CL1_1657] | -
MNXR14977_i: Polyphosphate:D-glucose 6-phosphotransferase | an oligophosphate + alpha-D-glucose <=> an oligophosphate + alpha-D-glucose 6-phosphate(2-) | intracellular | 2.7.1.63 | CL1_RS02425 [CL1_0470] or pfkC [CL1_1657] | -
MNXR18584_i: ADP:D-glucose 6-phosphotransferase | H(+) + AMP + alpha-D-glucose 6-phosphate(2-) <=> ADP + alpha-D-glucose | intracellular | 2.7.1.147 | CL1_RS02425 [CL1_0470] or pfkC [CL1_1657] | -
MNXR14890_i: ATP:alpha-D-glucose 6-phosphotransferase | H(+) + alpha-D-glucose 6-phosphate(2-) + ADP <=> ATP + alpha-D-glucose | intracellular | 2.7.1.1, 2.7.1.2 | CL1_RS02425 [CL1_0470] or pfkC [CL1_1657] | -
MNXR14892_i: alpha-D-Glucose 6-phosphate phosphohydrolase | H2O + alpha-D-glucose 6-phosphate(2-) <=> phosphate + alpha-D-glucose | intracellular | 3.1.3.9 | CL1_RS02425 [CL1_0470] or pfkC [CL1_1657] | -
MNXR39702_i: ADP:D-fructose-6-phosphate 1-phosphotransferase | H(+) + AMP + D-fructofuranose 1,6-bisphosphate(4-) <=> ADP + beta-D-fructofuranose 6-phosphate(2-) | intracellular | 2.7.1.146 | CL1_RS02425 [CL1_0470] or pfkC [CL1_1657] or fbp [CL1_1205] | -
MNXR39694_i: ATP:D-fructose-6-phosphate 1-phosphotransferase | H(+) + D-fructofuranose 1,6-bisphosphate(4-) + ADP <=> ATP + beta-D-fructofuranose 6-phosphate(2-) | intracellular | 2.7.1.11 | CL1_RS02425 [CL1_0470] or fbp [CL1_1205] or pfkC [CL1_1657] | -